AGORA2 Escherichia coli O91: Transport, periplasmatic (part 4 of 6)
Organism: Escherichia coli O91
1143 reactions.

reaction | equation | compartment | EC | gene rule | PMID
Glycyl-L-asparagine diffusion extracellular to periplasm | Glycyl-L-asparagine [extracellular space] ⇌ Glycyl-L-asparagine [periplasm] | several | - | - | -
Glycyl-L-asparagine transport via ABC system, periplasmatic | ATP [cytosol] + Glycyl-L-asparagine [periplasm] + H2O [cytosol] → ADP [cytosol] + Glycyl-L-asparagine [cytosol] + H+ [cytosol] + phosphate [cytosol] | several | - | - | -
Glycyl-L-aspartate diffusion extracellular to periplasm | Glycyl-L-aspartate [extracellular space] ⇌ Glycyl-L-aspartate [periplasm] | several | - | - | -
Glycyl-L-aspartate transport via ABC system, periplasmatic | ATP [cytosol] + Glycyl-L-aspartate [periplasm] + H2O [cytosol] → ADP [cytosol] + Glycyl-L-aspartate [cytosol] + H+ [cytosol] + phosphate [cytosol] | several | - | - | -
glycine betaine diffusion extracellular to periplasm | glycine betaine [extracellular space] ⇌ glycine betaine [periplasm] | several | - | - | -
Glycine betaine transport via ABC system, periplasmatic | ATP [cytosol] + glycine betaine [periplasm] + H2O [cytosol] → ADP [cytosol] + glycine betaine [cytosol] + H+ [cytosol] + phosphate [cytosol] | several | - | - | -
Glycine betaine transport via proton symport, reversible, periplasmatic | glycine betaine [periplasm] + H+ [periplasm] ⇌ glycine betaine [cytosol] + H+ [cytosol] | several | - | - | -
Glycerol 3-phosphate diffusion extracellular to periplasm | Glycerol 3-phosphate [extracellular space] ⇌ Glycerol 3-phosphate [periplasm] | several | - | - | -
sn-Glycerol 3-phosphate transport via ABC system, periplasmatic | ATP [cytosol] + Glycerol 3-phosphate [periplasm] + H2O [cytosol] → ADP [cytosol] + Glycerol 3-phosphate [cytosol] + H+ [cytosol] + phosphate [cytosol] | several | 3.6.3.20 | - | -
glycerol-3-phosphate transport in via proton symport irreversible, periplasmatic | Glycerol 3-phosphate [periplasm] + H+ [periplasm] → Glycerol 3-phosphate [cytosol] + H+ [cytosol] | several | - | - | -
glycolate diffusion extracellular to periplasm | glycolate [extracellular space] ⇌ glycolate [periplasm] | several | - | - | -
glycolate transport via proton symport, reversible, periplasmatic | glycolate [periplasm] + H+ [periplasm] ⇌ glycolate [cytosol] + H+ [cytosol] | several | - | - | -
Gly-Cys diffusion extracellular to periplasm | Gly-Cys [extracellular space] ⇌ Gly-Cys [periplasm] | several | - | - | -
Gly-Cys ABC transporter, periplasmatic | ATP [cytosol] + Gly-Cys [periplasm] + H2O [cytosol] → ADP [cytosol] + Gly-Cys [cytosol] + H+ [cytosol] + phosphate [cytosol] | several | - | - | -
Glycerol diffusion extracellular to periplasm | Glycerol [extracellular space] ⇌ Glycerol [periplasm] | several | - | - | -
Glycerol Transport via Channel, periplasmatic | Glycerol [cytosol] ⇌ Glycerol [periplasm] | several | - | - | -
Glycyl-L-glutamine diffusion extracellular to periplasm | Glycyl-L-glutamine [extracellular space] ⇌ Glycyl-L-glutamine [periplasm] | several | - | - | -
Glycyl-L-glutamine transport via ABC system, periplasmatic | ATP [cytosol] + Glycyl-L-glutamine [periplasm] + H2O [cytosol] → ADP [cytosol] + Glycyl-L-glutamine [cytosol] + H+ [cytosol] + phosphate [cytosol] | several | - | - | -
Glycyl-L-glutamate diffusion extracellular to periplasm | Glycyl-L-glutamate [extracellular space] ⇌ Glycyl-L-glutamate [periplasm] | several | - | - | -
Glycyl-L-glutamate transport via ABC system, periplasmatic | ATP [cytosol] + Glycyl-L-glutamate [periplasm] + H2O [cytosol] → ADP [cytosol] + Glycyl-L-glutamate [cytosol] + H+ [cytosol] + phosphate [cytosol] | several | - | - | -
Glycylleucine diffusion extracellular to periplasm | Glycylleucine [extracellular space] ⇌ Glycylleucine [periplasm] | several | - | - | -
Transport of Glycylleucine by the Apical Pept1 Amino Acid Transporters, periplasmatic | Glycylleucine [periplasm] + H+ [periplasm] → Glycylleucine [cytosol] + H+ [cytosol] | several | - | - | -
Glycyl-L-methionine diffusion extracellular to periplasm | Glycyl-L-methionine [extracellular space] ⇌ Glycyl-L-methionine [periplasm] | several | - | - | -
Glycyl-L-methionine transport via ABC system, periplasmatic | ATP [cytosol] + Glycyl-L-methionine [periplasm] + H2O [cytosol] → ADP [cytosol] + Glycyl-L-methionine [cytosol] + H+ [cytosol] + phosphate [cytosol] | several | - | - | -
Glycylphenylalanine diffusion extracellular to periplasm | Glycylphenylalanine [extracellular space] ⇌ Glycylphenylalanine [periplasm] | several | - | - | -
Glycyl-L-phenylalanine transport via ABC system, periplasmatic | ATP [cytosol] + Glycylphenylalanine [periplasm] + H2O [cytosol] → ADP [cytosol] + Glycylphenylalanine [cytosol] + H+ [cytosol] + phosphate [cytosol] | several | - | - | -
Glycylproline diffusion extracellular to periplasm | Glycylproline [extracellular space] ⇌ Glycylproline [periplasm] | several | - | - | -
Glycyl-L-proline transport via ABC system, periplasmatic | ATP [cytosol] + Glycylproline [periplasm] + H2O [cytosol] → ADP [cytosol] + Glycylproline [cytosol] + H+ [cytosol] + phosphate [cytosol] | several | - | - | -
Glycyl-L-tyrosine diffusion extracellular to periplasm | Glycyl-L-tyrosine [extracellular space] ⇌ Glycyl-L-tyrosine [periplasm] | several | - | - | -
Glycyl-L-tyrosine transport via ABC system, periplasmatic | ATP [cytosol] + Glycyl-L-tyrosine [periplasm] + H2O [cytosol] → ADP [cytosol] + Glycyl-L-tyrosine [cytosol] + H+ [cytosol] + phosphate [cytosol] | several | - | - | -
Glycine diffusion extracellular to periplasm | Glycine [extracellular space] ⇌ Glycine [periplasm] | several | - | - | -
Glycine Reversible Transport via Proton Symport, periplasmatic | Glycine [periplasm] + H+ [periplasm] ⇌ Glycine [cytosol] + H+ [cytosol] | several | - | - | -
Gemfibrozil 1-O-Beta-Glucuronide diffusion extracellular to periplasm | Gemfibrozil 1-O-Beta-Glucuronide [extracellular space] ⇌ Gemfibrozil 1-O-Beta-Glucuronide [periplasm] | several | - | - | -
Glucuronate transport in via proton symport Gemfibrozil 1-O-Beta-Glucuronide, periplasmatic | Gemfibrozil 1-O-Beta-Glucuronide [periplasm] + H+ [periplasm] → Gemfibrozil 1-O-Beta-Glucuronide [cytosol] + H+ [cytosol] | several | - | - | -
M3 Glucuronide diffusion extracellular to periplasm | M3 Glucuronide [extracellular space] ⇌ M3 Glucuronide [periplasm] | several | - | - | -
Glucuronate transport in via proton symport M3 Glucuronide, periplasmatic | M3 Glucuronide [periplasm] + H+ [periplasm] → M3 Glucuronide [cytosol] + H+ [cytosol] | several | - | - | -
beta-glucuronidase reaction product export Gemfibrozil M3 (Benzoic Acid Metabolite), periplasmatic | Gemfibrozil M3 (Benzoic Acid Metabolite) [cytosol] → Gemfibrozil M3 (Benzoic Acid Metabolite) [periplasm] | several | - | - | -
Gemfibrozil M3 (Benzoic Acid Metabolite) diffusion extracellular to periplasm | Gemfibrozil M3 (Benzoic Acid Metabolite) [extracellular space] ⇌ Gemfibrozil M3 (Benzoic Acid Metabolite) [periplasm] | several | - | - | -
M2 Glucuronide diffusion extracellular to periplasm | M2 Glucuronide [extracellular space] ⇌ M2 Glucuronide [periplasm] | several | - | - | -
Glucuronate transport in via proton symport M2 Glucuronide, periplasmatic | M2 Glucuronide [periplasm] + H+ [periplasm] → M2 Glucuronide [cytosol] + H+ [cytosol] | several | - | - | -
beta-glucuronidase reaction product export Gemfibrozil M2 (Benzyl Alcohol Metabolite), periplasmatic | Gemfibrozil M2 (Benzyl Alcohol Metabolite) [cytosol] → Gemfibrozil M2 (Benzyl Alcohol Metabolite) [periplasm] | several | - | - | -
Gemfibrozil M2 (Benzyl Alcohol Metabolite) diffusion extracellular to periplasm | Gemfibrozil M2 (Benzyl Alcohol Metabolite) [extracellular space] ⇌ Gemfibrozil M2 (Benzyl Alcohol Metabolite) [periplasm] | several | - | - | -
M1 Glucuronide diffusion extracellular to periplasm | M1 Glucuronide [extracellular space] ⇌ M1 Glucuronide [periplasm] | several | - | - | -
Glucuronate transport in via proton symport M1 Glucuronide, periplasmatic | M1 Glucuronide [periplasm] + H+ [periplasm] → M1 Glucuronide [cytosol] + H+ [cytosol] | several | - | - | -
beta-glucuronidase reaction product export Gemfibrozil M1 (4-Ring Hydroxylated Metabolite), periplasmatic | Gemfibrozil M1 (4-Ring Hydroxylated Metabolite) [cytosol] → Gemfibrozil M1 (4-Ring Hydroxylated Metabolite) [periplasm] | several | - | - | -
Gemfibrozil M1 (4-Ring Hydroxylated Metabolite) diffusion extracellular to periplasm | Gemfibrozil M1 (4-Ring Hydroxylated Metabolite) [extracellular space] ⇌ Gemfibrozil M1 (4-Ring Hydroxylated Metabolite) [periplasm] | several | - | - | -
beta-glucuronidase reaction product export Gemfibrozil, periplasmatic | Gemfibrozil [cytosol] → Gemfibrozil [periplasm] | several | - | - | -
Gemfibrozil diffusion extracellular to periplasm | Gemfibrozil [extracellular space] ⇌ Gemfibrozil [periplasm] | several | - | - | -
Guanosine diffusion extracellular to periplasm | Guanosine [extracellular space] ⇌ Guanosine [periplasm] | several | - | - | -
Guanosine Transport in via Proton Symport Reversible, periplasmatic | Guanosine [periplasm] + H+ [periplasm] ⇌ Guanosine [cytosol] + H+ [cytosol] | several | - | - | -
glucuronide-thiomethyl-acetaminophen conjugate diffusion extracellular to periplasm | glucuronide-thiomethyl-acetaminophen conjugate [extracellular space] ⇌ glucuronide-thiomethyl-acetaminophen conjugate [periplasm] | several | - | - | -
Glucuronate transport in via proton symport glucuronide-thiomethyl-acetaminophen conjugate, periplasmatic | glucuronide-thiomethyl-acetaminophen conjugate [periplasm] + H+ [periplasm] → glucuronide-thiomethyl-acetaminophen conjugate [cytosol] + H+ [cytosol] | several | - | - | -
Water diffusion extracellular to periplasm | H2O [extracellular space] ⇌ H2O [periplasm] | several | - | - | -
H2O Transport via Diffusion, periplasmatic | H2O [periplasm] ⇌ H2O [cytosol] | several | - | - | -
hydrogen transport, periplasmatic | Hydrogen [cytosol] ⇌ Hydrogen [periplasm] | several | - | - | -
Hydrogen diffusion extracellular to periplasm | Hydrogen [extracellular space] ⇌ Hydrogen [periplasm] | several | - | - | -
Hexadecanoate (n-C16:0) diffusion extracellular to periplasm | Hexadecanoate (n-C16:0) [extracellular space] ⇌ Hexadecanoate (n-C16:0) [periplasm] | several | - | - | -
Hexadecanoate transport via proton symport, periplasmatic | H+ [periplasm] + Hexadecanoate (n-C16:0) [periplasm] → H+ [cytosol] + Hexadecanoate (n-C16:0) [cytosol] | several | - | - | -
hexanesulfonate diffusion extracellular to periplasm | hexanesulfonate [extracellular space] ⇌ hexanesulfonate [periplasm] | several | - | - | -
hexanesulfonate transport via ABC system, periplasmatic | ATP [cytosol] + H2O [cytosol] + hexanesulfonate [periplasm] → ADP [cytosol] + H+ [cytosol] + hexanesulfonate [cytosol] + phosphate [cytosol] | several | - | - | -
Mercury (Hg+2) ABC transporter, periplasmatic | ATP [cytosol] + H2O [cytosol] + Hg2+ [cytosol] → ADP [cytosol] + H+ [cytosol] + Hg2+ [periplasm] + phosphate [cytosol] | several | - | - | -
Hg2+ diffusion extracellular to periplasm | Hg2+ [extracellular space] ⇌ Hg2+ [periplasm] | several | - | - | -
L-histidine diffusion extracellular to periplasm | L-histidine [extracellular space] ⇌ L-histidine [periplasm] | several | - | - | -
Transport of L-Histidine by Y+ Transporter, periplasmatic | L-histidine [cytosol] ⇌ L-histidine [periplasm] | several | - | - | -
L-histidine transport via ABC system, periplasmatic | ATP [cytosol] + H2O [cytosol] + L-histidine [periplasm] → ADP [cytosol] + H+ [cytosol] + L-histidine [cytosol] + phosphate [cytosol] | several | 3.6.3.21 | - | -
L histidine transport in via proton symport, periplasmatic | H+ [periplasm] + L-histidine [periplasm] → H+ [cytosol] + L-histidine [cytosol] | several | - | - | -
Hesperetin 3,7-Diglucuronide diffusion extracellular to periplasm | Hesperetin 3,7-Diglucuronide [extracellular space] ⇌ Hesperetin 3,7-Diglucuronide [periplasm] | several | - | - | -
Glucuronate transport in via proton symport Hesperetin 3 7-Diglucuronide, periplasmatic | H+ [periplasm] + Hesperetin 3,7-Diglucuronide [periplasm] → H+ [cytosol] + Hesperetin 3,7-Diglucuronide [cytosol] | several | - | - | -
Hesperetin 3-O-Glucuronide 7-Sulfate diffusion extracellular to periplasm | Hesperetin 3-O-Glucuronide 7-Sulfate [extracellular space] ⇌ Hesperetin 3-O-Glucuronide 7-Sulfate [periplasm] | several | - | - | -
Glucuronate transport in via proton symport Hesperetin 3-O-Glucuronide 7-Sulfate, periplasmatic | H+ [periplasm] + Hesperetin 3-O-Glucuronide 7-Sulfate [periplasm] → H+ [cytosol] + Hesperetin 3-O-Glucuronide 7-Sulfate [cytosol] | several | - | - | -
Hesperetin 3-O-Glucuronide (Aglycone Of Hesperidin) diffusion extracellular to periplasm | Hesperetin 3-O-Glucuronide (Aglycone Of Hesperidin) [extracellular space] ⇌ Hesperetin 3-O-Glucuronide (Aglycone Of Hesperidin) [periplasm] | several | - | - | -
Glucuronate transport in via proton symport Hesperetin 3-O-Glucuronide (Aglycone Of Hesperidin), periplasmatic | H+ [periplasm] + Hesperetin 3-O-Glucuronide (Aglycone Of Hesperidin) [periplasm] → H+ [cytosol] + Hesperetin 3-O-Glucuronide (Aglycone Of Hesperidin) [cytosol] | several | - | - | -
beta-glucuronidase reaction product export Hesperetin 3-O-Glucuronide (Aglycone Of Hesperidin), periplasmatic | Hesperetin 3-O-Glucuronide (Aglycone Of Hesperidin) [cytosol] → Hesperetin 3-O-Glucuronide (Aglycone Of Hesperidin) [periplasm] | several | - | - | -
beta-glucuronidase reaction product export Hesperetin 3-O-Sulfate, periplasmatic | Hesperetin 3-O-Sulfate [cytosol] → Hesperetin 3-O-Sulfate [periplasm] | several | - | - | -
Hesperetin 3-O-Sulfate diffusion extracellular to periplasm | Hesperetin 3-O-Sulfate [extracellular space] ⇌ Hesperetin 3-O-Sulfate [periplasm] | several | - | - | -
Hesperetin 7-O-Glucuronide 3-Sulfate diffusion extracellular to periplasm | Hesperetin 7-O-Glucuronide 3-Sulfate [extracellular space] ⇌ Hesperetin 7-O-Glucuronide 3-Sulfate [periplasm] | several | - | - | -
Glucuronate transport in via proton symport Hesperetin 7-O-Glucuronide 3-Sulfate, periplasmatic | H+ [periplasm] + Hesperetin 7-O-Glucuronide 3-Sulfate [periplasm] → H+ [cytosol] + Hesperetin 7-O-Glucuronide 3-Sulfate [cytosol] | several | - | - | -
Hesperetin 7-O-Glucuronide (Aglycone Of Hesperidin) diffusion extracellular to periplasm | Hesperetin 7-O-Glucuronide (Aglycone Of Hesperidin) [extracellular space] ⇌ Hesperetin 7-O-Glucuronide (Aglycone Of Hesperidin) [periplasm] | several | - | - | -
Glucuronate transport in via proton symport Hesperetin 7-O-Glucuronide (Aglycone Of Hesperidin), periplasmatic | H+ [periplasm] + Hesperetin 7-O-Glucuronide (Aglycone Of Hesperidin) [periplasm] → H+ [cytosol] + Hesperetin 7-O-Glucuronide (Aglycone Of Hesperidin) [cytosol] | several | - | - | -
beta-glucuronidase reaction product export Hesperetin 7-O-Glucuronide (Aglycone Of Hesperidin), periplasmatic | Hesperetin 7-O-Glucuronide (Aglycone Of Hesperidin) [cytosol] → Hesperetin 7-O-Glucuronide (Aglycone Of Hesperidin) [periplasm] | several | - | - | -
beta-glucuronidase reaction product export Hesperetin 7-O-Sulfate, periplasmatic | Hesperetin 7-O-Sulfate [cytosol] → Hesperetin 7-O-Sulfate [periplasm] | several | - | - | -
Hesperetin 7-O-Sulfate diffusion extracellular to periplasm | Hesperetin 7-O-Sulfate [extracellular space] ⇌ Hesperetin 7-O-Sulfate [periplasm] | several | - | - | -
beta-glucuronidase reaction product export Hesperetin, periplasmatic | Hesperetin [cytosol] → Hesperetin [periplasm] | several | - | - | -
Hesperetin diffusion extracellular to periplasm | Hesperetin [extracellular space] ⇌ Hesperetin [periplasm] | several | - | - | -
Hypoxanthine diffusion extracellular to periplasm | Hypoxanthine [extracellular space] ⇌ Hypoxanthine [periplasm] | several | - | - | -
Hypoxanthine transport irreversible, periplasmatic | Hypoxanthine [periplasm] → Hypoxanthine [cytosol] | several | - | - | -
proton diffusion extracellular to periplasm | H+ [extracellular space] ⇌ H+ [periplasm] | several | - | - | -
ibuprofen acyl glucuronide diffusion extracellular to periplasm | ibuprofen acyl glucuronide [extracellular space] ⇌ ibuprofen acyl glucuronide [periplasm] | several | - | - | -
Glucuronate transport in via proton symport ibuprofen acyl glucuronide, periplasmatic | H+ [periplasm] + ibuprofen acyl glucuronide [periplasm] → H+ [cytosol] + ibuprofen acyl glucuronide [cytosol] | several | - | - | -
beta-glucuronidase reaction product export ibuprofen-S, periplasmatic | ibuprofen-S [cytosol] → ibuprofen-S [periplasm] | several | - | - | -
ibuprofen-S diffusion extracellular to periplasm | ibuprofen-S [extracellular space] ⇌ ibuprofen-S [periplasm] | several | - | - | -
L-Idonate diffusion extracellular to periplasm | L-Idonate [extracellular space] ⇌ L-Idonate [periplasm] | several | - | - | -
L-idonate transport via proton symport, reversible, periplasmatic | H+ [periplasm] + L-Idonate [periplasm] ⇌ H+ [cytosol] + L-Idonate [cytosol] | several | 3.6.3 | - | -
L-isoleucine diffusion extracellular to periplasm | L-isoleucine [extracellular space] ⇌ L-isoleucine [periplasm] | several | - | - | -
L-isoleucine transport via ABC system, periplasmatic | ATP [cytosol] + H2O [cytosol] + L-isoleucine [periplasm] → ADP [cytosol] + H+ [cytosol] + L-isoleucine [cytosol] + phosphate [cytosol] | several | - | - | -
L-isoleucine reversible transport via proton symport, periplasmatic | H+ [periplasm] + L-isoleucine [periplasm] ⇌ H+ [cytosol] + L-isoleucine [cytosol] | several | - | - | -
Indomethacin Glucuronide diffusion extracellular to periplasm | Indomethacin Glucuronide [extracellular space] ⇌ Indomethacin Glucuronide [periplasm] | several | - | - | -
Glucuronate transport in via proton symport Indomethacin Glucuronide, periplasmatic | H+ [periplasm] + Indomethacin Glucuronide [periplasm] → H+ [cytosol] + Indomethacin Glucuronide [cytosol] | several | - | - | -
beta-glucuronidase reaction product export Indomethacin, periplasmatic | Indomethacin [cytosol] → Indomethacin [periplasm] | several | - | - | -
Indomethacin diffusion extracellular to periplasm | Indomethacin [extracellular space] ⇌ Indomethacin [periplasm] | several | - | - | -
indole-3-acetate diffusion extracellular to periplasm | indole-3-acetate [extracellular space] ⇌ indole-3-acetate [periplasm] | several | - | - | -
Indole-3-acetate transport in via proton symport reversible, periplasmatic | H+ [periplasm] + indole-3-acetate [periplasm] ⇌ H+ [cytosol] + indole-3-acetate [cytosol] | several | - | - | -
Indole diffusion extracellular to periplasm | Indole [extracellular space] ⇌ Indole [periplasm] | several | - | - | -
Indole transport via proton symport, reversible, periplasmatic | H+ [periplasm] + Indole [periplasm] ⇌ H+ [cytosol] + Indole [cytosol] | several | - | - | -
Inosine diffusion extracellular to periplasm | Inosine [extracellular space] ⇌ Inosine [periplasm] | several | - | - | -
Inosine Transport in via Proton Symport, Reversible, periplasmatic | H+ [periplasm] + Inosine [periplasm] ⇌ H+ [cytosol] + Inosine [cytosol] | several | - | - | -
Indanyl Glucuronide M1 diffusion extracellular to periplasm | Indanyl Glucuronide M1 [extracellular space] ⇌ Indanyl Glucuronide M1 [periplasm] | several | - | - | -
Glucuronate transport in via proton symport Indanyl Glucuronide M1, periplasmatic | H+ [periplasm] + Indanyl Glucuronide M1 [periplasm] → H+ [cytosol] + Indanyl Glucuronide M1 [cytosol] | several | - | - | -
beta-glucuronidase reaction product export Indinavir, periplasmatic | Indinavir [cytosol] → Indinavir [periplasm] | several | - | - | -
Indinavir diffusion extracellular to periplasm | Indinavir [extracellular space] ⇌ Indinavir [periplasm] | several | - | - | -
Isethionic acid diffusion extracellular to periplasm | Isethionic acid [extracellular space] ⇌ Isethionic acid [periplasm] | several | - | - | -
isethionate transport via ABC system, periplasmatic | ATP [cytosol] + H2O [cytosol] + Isethionic acid [periplasm] → ADP [cytosol] + H+ [cytosol] + Isethionic acid [cytosol] + phosphate [cytosol] | several | - | - | -
Isoniazid diffusion extracellular to periplasm | Isoniazid [extracellular space] ⇌ Isoniazid [periplasm] | several | - | - | -
Isoniazid permease, periplasmatic | Isoniazid [periplasm] ⇌ Isoniazid [cytosol] | several | - | - | -
Isosorbide 5-Mononitrate 2-Beta-D-Glucuronide diffusion extracellular to periplasm | Isosorbide 5-Mononitrate 2-Beta-D-Glucuronide [extracellular space] ⇌ Isosorbide 5-Mononitrate 2-Beta-D-Glucuronide [periplasm] | several | - | - | -
Glucuronate transport in via proton symport Isosorbide 5-Mononitrate 2-Beta-D-Glucuronide, periplasmatic | H+ [periplasm] + Isosorbide 5-Mononitrate 2-Beta-D-Glucuronide [periplasm] → H+ [cytosol] + Isosorbide 5-Mononitrate 2-Beta-D-Glucuronide [cytosol] | several | - | - | -
beta-glucuronidase reaction product export Isosorbide 5-Mononitrate, periplasmatic | Isosorbide 5-Mononitrate [cytosol] → Isosorbide 5-Mononitrate [periplasm] | several | - | - | -
Isosorbide 5-Mononitrate  diffusion extracellular to periplasm | Isosorbide 5-Mononitrate [extracellular space] ⇌ Isosorbide 5-Mononitrate [periplasm] | several | - | - | -
Ketoprofen Glucuronide diffusion extracellular to periplasm | Ketoprofen Glucuronide [extracellular space] ⇌ Ketoprofen Glucuronide [periplasm] | several | - | - | -
Glucuronate transport in via proton symport Ketoprofen Glucuronide, periplasmatic | H+ [periplasm] + Ketoprofen Glucuronide [periplasm] → H+ [cytosol] + Ketoprofen Glucuronide [cytosol] | several | - | - | -
beta-glucuronidase reaction product export Ketoprofen (2-(3-Benzoylphenyl)Propionic Acid), periplasmatic | Ketoprofen (2-(3-Benzoylphenyl)Propionic Acid) [cytosol] → Ketoprofen (2-(3-Benzoylphenyl)Propionic Acid) [periplasm] | several | - | - | -
Ketoprofen (2-(3-Benzoylphenyl)Propionic Acid) diffusion extracellular to periplasm | Ketoprofen (2-(3-Benzoylphenyl)Propionic Acid) [extracellular space] ⇌ Ketoprofen (2-(3-Benzoylphenyl)Propionic Acid) [periplasm] | several | - | - | -
potassium diffusion extracellular to periplasm | potassium [extracellular space] ⇌ potassium [periplasm] | several | - | - | -
potassium transport via uniport reversible (facilitated diffusion), periplasmatic | potassium [periplasm] ⇌ potassium [cytosol] | several | - | - | -
potassium proton antiporter irreversible, periplasmatic | H+ [periplasm] + potassium [cytosol] → H+ [cytosol] + potassium [periplasm] | several | - | - | -
Lactulose diffusion extracellular to periplasm | Lactulose [extracellular space] ⇌ Lactulose [periplasm] | several | - | - | -
Lactulose transport via proton symport, periplasmatic | H+ [periplasm] + Lactulose [periplasm] ⇌ H+ [cytosol] + Lactulose [cytosol] | several | - | - | -
D-lactate diffusion extracellular to periplasm | D-lactate [extracellular space] ⇌ D-lactate [periplasm] | several | - | - | -
D-Lactate Transport via Proton Symport, periplasmatic | H+ [periplasm] + D-lactate [periplasm] ⇌ H+ [cytosol] + D-lactate [cytosol] | several | - | - | -
L-lactate diffusion extracellular to periplasm | L-lactate [extracellular space] ⇌ L-lactate [periplasm] | several | - | - | -
L-Lactate Reversible Transport via Proton Symport, periplasmatic | H+ [periplasm] + L-lactate [periplasm] ⇌ H+ [cytosol] + L-lactate [cytosol] | several | - | - | -
Lactose diffusion extracellular to periplasm | Lactose [extracellular space] ⇌ Lactose [periplasm] | several | - | - | -
lactose transport via ABC system (import), periplasmatic | ATP [cytosol] + H2O [cytosol] + Lactose [periplasm] → ADP [cytosol] + H+ [cytosol] + Lactose [cytosol] + phosphate [cytosol] | several | - | - | -
Lactose transport via proton symport, periplasmatic | H+ [periplasm] + Lactose [periplasm] ⇌ H+ [cytosol] + Lactose [cytosol] | several | - | - | -
L-cysteate(1-) diffusion extracellular to periplasm | L-cysteate(1-) [extracellular space] ⇌ L-cysteate(1-) [periplasm] | several | - | - | -
L-cysteate transport via ABC system, periplasmatic | L-cysteate(1-) [periplasm] + ATP [cytosol] + H2O [cytosol] → L-cysteate(1-) [cytosol] + ADP [cytosol] + H+ [cytosol] + phosphate [cytosol] | several | - | - | -
L-leucine diffusion extracellular to periplasm | L-leucine [extracellular space] ⇌ L-leucine [periplasm] | several | - | - | -
L-leucine transport via ABC system, periplasmatic | ATP [cytosol] + H2O [cytosol] + L-leucine [periplasm] → ADP [cytosol] + H+ [cytosol] + L-leucine [cytosol] + phosphate [cytosol] | several | - | - | -
L-leucine reversible transport via proton symport, periplasmatic | H+ [periplasm] + L-leucine [periplasm] ⇌ H+ [cytosol] + L-leucine [cytosol] | several | - | - | -
beta-glucuronidase reaction product export Losartan-E3174/ losartan-M6, periplasmatic | Losartan-E3174/ losartan-M6 [cytosol] → Losartan-E3174/ losartan-M6 [periplasm] | several | - | - | -
Losartan-E3174/ losartan-M6 diffusion extracellular to periplasm | Losartan-E3174/ losartan-M6 [extracellular space] ⇌ Losartan-E3174/ losartan-M6 [periplasm] | several | - | - | -
Losartan-N1-glucuronide diffusion extracellular to periplasm | Losartan-N1-glucuronide [extracellular space] ⇌ Losartan-N1-glucuronide [periplasm] | several | - | - | -
Glucuronate transport in via proton symport Losartan-N1-glucuronide, periplasmatic | H+ [periplasm] + Losartan-N1-glucuronide [periplasm] → H+ [cytosol] + Losartan-N1-glucuronide [cytosol] | several | - | - | -
Losartan-M4 (glucuronide derivative) diffusion extracellular to periplasm | Losartan-M4 (glucuronide derivative) [extracellular space] ⇌ Losartan-M4 (glucuronide derivative) [periplasm] | several | - | - | -
Glucuronate transport in via proton symport Losartan-M4 (glucuronide derivative), periplasmatic | H+ [periplasm] + Losartan-M4 (glucuronide derivative) [periplasm] → H+ [cytosol] + Losartan-M4 (glucuronide derivative) [cytosol] | several | - | - | -
Losartan-N2-glucuronide / Losartan-M7 diffusion extracellular to periplasm | Losartan-N2-glucuronide / Losartan-M7 [extracellular space] ⇌ Losartan-N2-glucuronide / Losartan-M7 [periplasm] | several | - | - | -
Glucuronate transport in via proton symport Losartan-N2-glucuronide / Losartan-M7, periplasmatic | H+ [periplasm] + Losartan-N2-glucuronide / Losartan-M7 [periplasm] → H+ [cytosol] + Losartan-N2-glucuronide / Losartan-M7 [cytosol] | several | - | - | -
beta-glucuronidase reaction product export Losartan, periplasmatic | Losartan [cytosol] → Losartan [periplasm] | several | - | - | -
Losartan diffusion extracellular to periplasm | Losartan [extracellular space] ⇌ Losartan [periplasm] | several | - | - | -
Maltohexaose diffusion extracellular to periplasm | Maltohexaose [extracellular space] ⇌ Maltohexaose [periplasm] | several | - | - | -
maltohexaose transport via ABC system, periplasmatic | ATP [cytosol] + H2O [cytosol] + Maltohexaose [periplasm] → ADP [cytosol] + H+ [cytosol] + Maltohexaose [cytosol] + phosphate [cytosol] | several | - | - | -
maltotriose diffusion extracellular to periplasm | maltotriose [extracellular space] ⇌ maltotriose [periplasm] | several | - | - | -
Maltotriose transport via ABC system, periplasmatic | ATP [cytosol] + H2O [cytosol] + maltotriose [periplasm] → ADP [cytosol] + H+ [cytosol] + maltotriose [cytosol] + phosphate [cytosol] | several | 3.6.3 | - | -
Maltose diffusion extracellular to periplasm | Maltose [extracellular space] ⇌ Maltose [periplasm] | several | - | - | -
maltose transport via ABC system, periplasmatic | ATP [cytosol] + H2O [cytosol] + Maltose [periplasm] → ADP [cytosol] + H+ [cytosol] + Maltose [cytosol] + phosphate [cytosol] | several | 3.6.3.19 | - | -
maltose transport via PEP:Pyr PTS, periplasmatic | Maltose [periplasm] + Phosphoenolpyruvate [cytosol] → Maltose 6-phosphate [cytosol] + Pyruvate [cytosol] | several | - | - | -
(S)-malate(2-) diffusion extracellular to periplasm | L-malate [extracellular space] ⇌ L-malate [periplasm] | several | - | - | -
Malate transport via proton symport (2 H), periplasmatic | 2 H+ [periplasm] + L-malate [periplasm] → 2 H+ [cytosol] + L-malate [cytosol] | several | - | - | -
D-Mannose 6-phosphate diffusion extracellular to periplasm | D-Mannose 6-phosphate [extracellular space] ⇌ D-Mannose 6-phosphate [periplasm] | several | - | - | -
Mannose-6-phosphate transport via phosphate antiport, periplasmatic | D-Mannose 6-phosphate [periplasm] + 2 phosphate [cytosol] → D-Mannose 6-phosphate [cytosol] + 2 phosphate [periplasm] | several | - | - | -
mannotriose (beta-1,4) diffusion extracellular to periplasm | mannotriose (beta-1,4) [extracellular space] ⇌ mannotriose (beta-1,4) [periplasm] | several | - | - | -
mannotriose transport via ABC transporter, periplasmatic | ATP [cytosol] + H2O [cytosol] + mannotriose (beta-1,4) [periplasm] → ADP [cytosol] + H+ [cytosol] + mannotriose (beta-1,4) [cytosol] + phosphate [cytosol] | several | - | - | -
D-Mannose diffusion extracellular to periplasm | D-Mannose [extracellular space] ⇌ D-Mannose [periplasm] | several | - | - | -
mannose transport via ABC transporter, periplasmatic | ATP [cytosol] + H2O [cytosol] + D-Mannose [periplasm] → ADP [cytosol] + H+ [cytosol] + D-Mannose [cytosol] + phosphate [cytosol] | several | - | - | -
D-mannose transport via PEP:Pyr PTS, periplasmatic | D-Mannose [periplasm] + Phosphoenolpyruvate [cytosol] → D-Mannose 6-phosphate [cytosol] + Pyruvate [cytosol] | several | - | - | -
Midazolam-Glucuronide diffusion extracellular to periplasm | Midazolam-Glucuronide [extracellular space] ⇌ Midazolam-Glucuronide [periplasm] | several | - | - | -
Glucuronate transport in via proton symport Midazolam-glucuronide, periplasmatic | H+ [periplasm] + Midazolam-Glucuronide [periplasm] → H+ [cytosol] + Midazolam-Glucuronide [cytosol] | several | - | - | -
Midazolam Glucuronide diffusion extracellular to periplasm | Midazolam Glucuronide [extracellular space] ⇌ Midazolam Glucuronide [periplasm] | several | - | - | -
Glucuronate transport in via proton symport Midazolam Glucuronide, periplasmatic | H+ [periplasm] + Midazolam Glucuronide [periplasm] → H+ [cytosol] + Midazolam Glucuronide [cytosol] | several | - | - | -
beta-glucuronidase reaction product export Midazolam, periplasmatic | Midazolam [cytosol] → Midazolam [periplasm] | several | - | - | -
Midazolam diffusion extracellular to periplasm | Midazolam [extracellular space] ⇌ Midazolam [periplasm] | several | - | - | -
Melibiose diffusion extracellular to periplasm | Melibiose [extracellular space] ⇌ Melibiose [periplasm] | several | - | - | -
Melibiose transport in via symport, reversible, periplasmatic | H+ [periplasm] + Melibiose [periplasm] ⇌ H+ [cytosol] + Melibiose [cytosol] | several | - | - | -
methanol diffusion extracellular to periplasm | methanol [extracellular space] ⇌ methanol [periplasm] | several | - | - | -
Methanol Diffusion, periplasmatic | methanol [periplasm] ⇌ methanol [cytosol] | several | - | - | -
L-methionyl-L-alanine diffusion extracellular to periplasm | L-methionyl-L-alanine [extracellular space] ⇌ L-methionyl-L-alanine [periplasm] | several | - | - | -
L-methionyl-L-alanine transport via ABC system, periplasmatic | ATP [cytosol] + H2O [cytosol] + L-methionyl-L-alanine [periplasm] → ADP [cytosol] + H+ [cytosol] + L-methionyl-L-alanine [cytosol] + phosphate [cytosol] | several | - | - | -
L-methionine-R-sulfoxide diffusion extracellular to periplasm | L-methionine-R-sulfoxide [extracellular space] ⇌ L-methionine-R-sulfoxide [periplasm] | several | - | - | -
L-methionine R-oxide transport via ABC system, periplasmatic | ATP [cytosol] + H2O [cytosol] + L-methionine-R-sulfoxide [periplasm] → ADP [cytosol] + H+ [cytosol] + L-methionine-R-sulfoxide [cytosol] + phosphate [cytosol] | several | - | - | -
L-Methionine Sulfoxide diffusion extracellular to periplasm | L-Methionine Sulfoxide [extracellular space] ⇌ L-Methionine Sulfoxide [periplasm] | several | - | - | -
L-methionine S-oxide transport via ABC system, periplasmatic | ATP [cytosol] + H2O [cytosol] + L-Methionine Sulfoxide [periplasm] → ADP [cytosol] + H+ [cytosol] + L-Methionine Sulfoxide [cytosol] + phosphate [cytosol] | several | - | - | -
D-Methionine diffusion extracellular to periplasm | D-Methionine [extracellular space] ⇌ D-Methionine [periplasm] | several | - | - | -
D-methionine transport via ABC system, periplasmatic | ATP [cytosol] + H2O [cytosol] + D-Methionine [periplasm] → ADP [cytosol] + H+ [cytosol] + D-Methionine [cytosol] + phosphate [cytosol] | several | - | - | -
L-methionine diffusion extracellular to periplasm | L-methionine [extracellular space] ⇌ L-methionine [periplasm] | several | - | - | -
L-methionine transport via ABC system, periplasmatic | ATP [cytosol] + H2O [cytosol] + L-methionine [periplasm] → ADP [cytosol] + H+ [cytosol] + L-methionine [cytosol] + phosphate [cytosol] | several | - | - | -
magnesium diffusion extracellular to periplasm | magnesium [extracellular space] ⇌ magnesium [periplasm] | several | - | - | -
magnesium transport via ABC system, periplasmatic | ATP [cytosol] + H2O [cytosol] + magnesium [periplasm] → ADP [cytosol] + H+ [cytosol] + magnesium [cytosol] + phosphate [cytosol] | several | - | - | -
magnesium transport in/out via permease (no H+), periplasmatic | magnesium [cytosol] ⇌ magnesium [periplasm] | several | - | - | -
Misonidazole Glucuronide diffusion extracellular to periplasm | Misonidazole Glucuronide [extracellular space] ⇌ Misonidazole Glucuronide [periplasm] | several | - | - | -
Glucuronate transport in via proton symport Misonidazole Glucuronide, periplasmatic | H+ [periplasm] + Misonidazole Glucuronide [periplasm] → H+ [cytosol] + Misonidazole Glucuronide [cytosol] | several | - | - | -
beta-glucuronidase reaction product export Misonidazole, periplasmatic | Misonidazole [cytosol] → Misonidazole [periplasm] | several | - | - | -
Misonidazole diffusion extracellular to periplasm | Misonidazole [extracellular space] ⇌ Misonidazole [periplasm] | several | - | - | -